Flavone and flavonol biosynthesis in Paracoccus denitrificans
Subsystem of Paracoccus_newNamespaces_cFBA (Riemer1818/cattlelyst_models_2021), a genome-scale metabolic model of Paracoccus denitrificans. It holds 3 reactions and 2 genes.
The model file names no subsystems; reactions are grouped by the subsystem or pathway that their identifiers have in BiGG, VMH, KEGG or MetaCyc, so a group may be only a fragment of its pathway.

reaction | equation | compartment | EC | gene rule | PMID
rxn04630[c0]: S-adenosyl-L-methionine:myricetin O-methyltransferase | S-Adenosyl-L-methionine + Myricetin <=> H+ + S-Adenosyl-homocysteine + Laricitrin | cytosol | 2.1.1.149, 2.1.1.267 | fig|266.10.peg.2340 | -
rxn02548[c0]: S Adenosyl L methionine 5 7 4 trihydroxyflavone 4 O methyltransferase | S-Adenosyl-L-methionine + Apigenin <=> H+ + S-Adenosyl-homocysteine + Acacetin | cytosol | 2.1.1.75 | fig|266.10.peg.5170 | -
rxn04631[c0]: S-adenosyl-L-methionine:myricetin O-methyltransferase | S-Adenosyl-L-methionine + Laricitrin <=> H+ + S-Adenosyl-homocysteine + Syringetin | cytosol | 2.1.1.149 | fig|266.10.peg.2340 | -

Genes: fig|266.10.peg.2340, fig|266.10.peg.5170